Transport, extracellular in Bacillus subtilis subsp. subtilis str. 168
Subsystem of cl2-2a_transposed_filled_constrained (YahyaFarooqi/AntiGEM), a genome-scale metabolic model of Bacillus subtilis subsp. subtilis str. 168. It holds 10 reactions and 8 genes.
The model file names no subsystems; reactions are grouped by the subsystem or pathway that their identifiers have in BiGG, VMH, KEGG or MetaCyc, so a group may be only a fragment of its pathway.

reaction | equation | compartment | EC | gene rule | PMID
Acetate reversible transport via proton symport | Acetate [cytosol] + H+ [cytosol] -> Acetate [extracellular space] + H+ [extracellular space] | several | - | - | -
CO2 transporter via diffusion | CO2 [cytosol] -> CO2 [extracellular space] | several | - | - | -
Citrate reversible transport via symport | Citrate [extracellular space] + H+ [extracellular space] -> Citrate [cytosol] + H+ [cytosol] | several | - | cimH [BSU38770] or yraO [BSU26860] | - Closed in the default model.
H2O transport via diffusion | H2O [cytosol] -> H2O [extracellular space] | several | - | - | -
Glycolate transport via proton symport, reversible | Glycolate [cytosol] + H+ [cytosol] -> Glycolate [extracellular space] + H+ [extracellular space] | several | - | lctP [BSU03060] or lutP [BSU34190] | -
O2 transport  diffusion | O2 [extracellular space] -> O2 [cytosol] | several | - | - | -
Ammonia reversible transport | Ammonium [cytosol] -> Ammonium [extracellular space] | several | - | amtB [BSU36510] | -
Phosphate reversible transport via symport | H+ [extracellular space] + Phosphate [extracellular space] -> H+ [cytosol] + Phosphate [cytosol] | several | - | pitB [BSU12840] | -
Succinate transport via proton symport | H+ [cytosol] + Succinate [cytosol] -> H+ [extracellular space] + Succinate [extracellular space] | several | - | maeS [BSU07570] or dctP [BSU04470] | -
Urea transport via facilitate diffusion | Urea [extracellular space] -> Urea [cytosol] | several | - | - | - Closed in the default model.

Genes: cimH, yraO, lctP, lutP, amtB, pitB, maeS, dctP